Methane metabolism in Prevotella intermedia (metagenomic species pangenome msp_1028c)
Subsystem of Gut microbiome atlas model msp_1028c, a genome-scale metabolic model of Prevotella intermedia (metagenomic species pangenome msp_1028c). It holds 4 reactions.
The model file names no subsystems; reactions are grouped by the subsystem or pathway that their identifiers have in BiGG, VMH, KEGG or MetaCyc, so a group may be only a fragment of its pathway.

1. Formate:NADP+ oxidoreductase, EC 1.2.1.43
   NADP + Formate → NADPH + CO2  (cytosol)

2. ATP:D-fructose-6-phosphate 1-phosphotransferase, EC 2.7.1.11
   ATP + D-fructose-6-phosphate → ADP + D-fructose-1,6-bisphosphate  (cytosol)

3. D-Fructose-1,6-bisphosphate 1-phosphohydrolase, EC 3.1.3.11
   H2O + D-fructose-1,6-bisphosphate → Phosphate + H+ + D-fructose-6-phosphate  (cytosol)

4. D-Fructose-1,6-bisphosphate D-glyceraldehyde-3-phosphate-lyase, EC 4.1.2.13
   D-fructose-1,6-bisphosphate ⇌ Glycerone-phosphate + Glyceraldehyde3-phosphate  (cytosol)